Helicobacter pylori 26695 SEED model (ModelSEED/ProjectNotebooks): Reactions with no subsystem (part 1 of 3)
Organism: Helicobacter pylori 26695
469 reactions and 242 genes.

1. L-methionine S-oxide transport via ABC system (rxn05613)
   H2O [cytosol] + ATP [cytosol] + L-Methionine S-oxide [extracellular] => ADP [cytosol] + Phosphate [cytosol] + H+ [cytosol] + L-Methionine S-oxide [cytosol]
   Genes: peg.1550 and peg.1562 and peg.1563

2. L-methionine:oxidized-thioredoxin S-oxidoreductase (rxn06077), EC 1.8.4.13
   H2O + L-Methionine + trdox <=> L-Methionine S-oxide + trdrd  (cytosol)
   Genes: peg.220

3. Ribonucleotide reductase: GDP (rxn05233), EC 1.17.4.1
   GDP + trdrd => H2O + dGDP + trdox  (cytosol)
   Genes: (peg.360) or (peg.672)

4. ATP:nucleoside-diphosphate phosphatransferase (rxn01353), EC 2.7.4.6
   ATP + dGDP <=> ADP + dGTP  (cytosol)
   Genes: peg.195

5. DNA synthesis (rxn05294)
   0.884 dATP + 0.6692 dGTP + 0.6684 dCTP + 0.8807 TTP <=> 3.1023 PPi + DNA  (cytosol)
   Genes: (peg.114 and peg.12 and peg.1233 and peg.1447 and peg.1515 and peg.383 and peg.495 and peg.496 and peg.608 and peg.693) or (peg.12 and peg.1233 and peg.1447 and peg.1515 and peg.383 and peg.436 and peg.495 and peg.496 and peg.608 and peg.693)

6. Biomass (bio00074)
   40 H2O + 40 ATP + 3.87327e-06 NAD + 3.46033e-06 NADP + 3.35616e-06 CoA + 1.45688e-05 PPi + 3.27472e-06 FAD + 1.04232e-05 Pyridoxal phosphate + 6.42632e-06 S-Adenosyl-L-methionine + 7.4107e-06 AMP + 4.662e-05 Mn2+ + 5.81429e-06 GDP + 3.94477e-05 Zn2+ + 4.93097e-06 GTP + 7.96305e-06 CMP + 2.67094e-05 Sulfate + 5.34188e-06 CTP + 6.06171e-06 TPP + 4.07e-05 Cu2+ + 6.41026e-05 Ca2+ + 5.78804e-06 Tetrahydrofolate + 6.39427e-06 CDP + 7.32601e-05 Cl- + 7.08316e-06 GMP + 4.34594e-05 Co2+ + 5.44395e-06 10-Formyltetrahydrofolate + 6.57462e-05 K+ + 6.81942e-06 Riboflavin + 0.000106838 Mg + 1.7325e-05 Spermidine + 5.61073e-06 5-Methyltetrahydrofolate + 6.76407e-05 Bactoprenyl diphosphate + 4.57875e-05 Fe2+ + 4.57875e-05 fe3 + 0.025 DNA + 0.05 mRNA + 0.5 Protein + 7.18236e-06 ACP + 3.65257e-06 2-Demethylmenaquinone 8 + 1.49844e-05 core oligosaccharide lipid A + 3.58115e-06 Menaquinone 8 + 1.60875e-05 Phosphatidylglycerol dioctadecanoyl + 3.53182e-06 Ubiquinone-8 + 3.15338e-05 Peptidoglycan polymer (n subunits) + 1.66889e-05 Diisoheptadecanoylphosphatidylglycerol + 1.66889e-05 Dianteisoheptadecanoylphosphatidylglycerol + 8.54993e-06 Stearoylcardiolipin (B. subtilis) + 8.89047e-06 Isoheptadecanoylcardiolipin (B. subtilis) + 8.89047e-06 Anteisoheptadecanoylcardiolipin (B. subtilis) => 40 ADP + 40 Phosphate + 40 H+ + Biomass + 7.18236e-06 apo-ACP + 3.15338e-05 Peptidoglycan polymer (n-1 subunits)  (cytosol)
   Genes: BOF

7. [Acyl-carrier-protein] 4'-pantetheine-phosphohydrolase (rxn06022), EC 3.1.4.14
   H2O + ACP <=> Phosphopantetheine + apo-ACP  (cytosol)
   Genes: GAP FILLING

8. Peptidoglycan subunit synthesis (rxn10199)
   Undecaprenyl-diphospho-N-acetylmuramoyl--N-acetylglucosamine-L-ala-D-glu-meso-2-6-diaminopimeloyl-D-ala-D-ala + Peptidoglycan polymer (n-1 subunits) <=> Bactoprenyl diphosphate + Peptidoglycan polymer (n subunits)  (cytosol)
   Genes: peg.590

9. Undecaprenyl-diphosphate phosphohydrolase (rxn03901), EC 3.6.1.27
   H2O + Bactoprenyl diphosphate => Phosphate + H+ + Undecaprenylphosphate  (cytosol)
   Genes: INITIAL GAP FILLING

10. UDPMurAc(oyl-L-Ala-D-gamma-Glu-L-Lys-D-Ala-D-Ala):undecaprenyl- (rxn03903), EC 2.7.8.13
   Undecaprenylphosphate + UDPMurAc(oyl-L-Ala-D-gamma-Glu-L-Lys-D-Ala-D-Ala) <=> UMP + MurAc(oyl-L-Ala-D-gamma-Glu-L-Lys-D-Ala-D-Ala)-diphospho- undecaprenol  (cytosol)
   Genes: peg.488

11. ATP:nucleoside-phosphate phosphotransferase (rxn00119), EC 2.7.4.4
   ATP + UMP <=> ADP + UDP  (cytosol)
   Genes: peg.768

12. UDP-N-acetylglucosamine:undecaprenylphosphate N-acetylglucosamine -1-phosphate transferase (rxn08040), EC 2.7.8.33
   UDP-N-acetylglucosamine + Undecaprenylphosphate <=> UMP + Undecaprenyl diphospho N-acetyl-glucosamine  (cytosol)
   Genes: peg.1567

13. UDPMurAc(oyl-L-Ala-D-gamma-Glu-L-Lys-D-Ala-D-Ala):undecaprenyl- (rxn03904), EC 2.7.8.13
   Undecaprenylphosphate + UDP-N-acetylmuramoyl-L-alanyl-D-glutamyl-6-carboxy-L-lysyl-D-alanyl- D-alanine <=> UMP + Undecaprenyl-diphospho-N-acetylmuramoyl-L-alanyl-D-glutamyl-meso-2-6-diaminopimeloyl-D-alanyl-D-alanine  (cytosol)
   Genes: peg.488

14. UDP-N-acetylglucosamine-N-acetylmuramyl-(pentapeptide)pyrophosphoryl-undecaprenol N-acetylglucosamine transferase (rxn03408), EC 2.4.1.227
   UDP-N-acetylglucosamine + Undecaprenyl-diphospho-N-acetylmuramoyl-L-alanyl-D-glutamyl-meso-2-6-diaminopimeloyl-D-alanyl-D-alanine <=> UDP + Undecaprenyl-diphospho-N-acetylmuramoyl--N-acetylglucosamine-L-ala-D-glu-meso-2-6-diaminopimeloyl-D-ala-D-ala  (cytosol)
   Genes: peg.1142

15. Undecaprenyl-diphospho-N-acetylmuramoyl-(N-acetylglucosamine)- (rxn03409), EC 6.3.1.2
   ATP + NH3 + Undecaprenyl-diphospho-N-acetylmuramoyl--N-acetylglucosamine-L-ala-D-glu-meso-2-6-diaminopimeloyl-D-ala-D-ala => ADP + Phosphate + H+ + Undecaprenyl-diphospho-N-acetylmuramoyl-(N-acetylglucosamine)-L-alanyl-D-glutaminyl-meso-2,6-diaminopimeloyl-D-alanyl-D-alanine  (cytosol)
   Genes: peg.507

16. UDP-N-acetylglucosamine-N-acetylmuramyl-(pentapeptide)pyrophosphoryl-undecaprenol N-acetylglucosamine transferase (rxn03933), EC 2.4.1.227
   UDP-N-acetylglucosamine + MurAc(oyl-L-Ala-D-gamma-Glu-L-Lys-D-Ala-D-Ala)-diphospho- undecaprenol <=> UDP + Undecaprenyl-diphospho-N-acetylmuramoyl-(N-acetylglucosamine)-L-alanyl-gamma-D-glutamyl-L-lysyl-D-alanyl-D-alanine  (cytosol)
   Genes: peg.1142

17. Undecaprenyl-diphospho-N-acetylmuramoyl-(N-acetylglucosamine)- (rxn03407), EC 6.3.1.2
   ATP + NH3 + Undecaprenyl-diphospho-N-acetylmuramoyl-(N-acetylglucosamine)-L-alanyl-gamma-D-glutamyl-L-lysyl-D-alanyl-D-alanine => ADP + Phosphate + H+ + Undecaprenyl-diphospho-N-acetylmuramoyl-(N-acetylglucosamine)-L-alanyl-D-isoglutaminyl-L-lysyl-D-alanyl-D-alanine  (cytosol)
   Genes: peg.507

18. Ribonucleotide reductase: ADP (rxn05231), EC 1.17.4.1
   ADP + trdrd => H2O + dADP + trdox  (cytosol)
   Genes: (peg.360) or (peg.672)

19. guanylate kinase (GMP:dATP) (rxn09562), EC 2.7.4.8
   dATP + GMP <=> GDP + dADP  (cytosol)
   Genes: peg.317

20. ATP:nucleoside-diphosphate phosphatransferase (rxn00839), EC 2.7.4.6
   ATP + dADP <=> ADP + dATP  (cytosol)
   Genes: peg.195

21. 2'-Deoxycytidine diphosphate:oxidized-thioredoxin 2'-oxidoreductase (rxn06076), EC 1.17.4.1
   CDP + trdrd => H2O + dCDP + trdox  (cytosol)
   Genes: (peg.360) or (peg.672)

22. 2'-Deoxyuridine 5'-diphosphate:oxidized-thioredoxin (rxn06075), EC 1.17.4.1
   UDP + trdrd => H2O + dUDP + trdox  (cytosol)
   Genes: (peg.360) or (peg.672)

23. ATP:dTMP phosphotransferase (rxn01517), EC 2.7.4.4
   ATP + dUMP <=> ADP + dUDP  (cytosol)
   Genes: peg.768

24. hydrogen peroxide reductase (thioredoxin) (rxn09296), EC 1.11.1.-
   H2O2 + trdrd => 2 H2O + trdox  (cytosol)
   Genes: peg.815

25. succinate dehyrdogenase (rxn10126)
   FADH2 + Ubiquinone-8 => FAD + Ubiquinol-8  (cytosol)
   Genes: peg.188 and peg.189

26. Indole-3-acetamide amidohydrolase (rxn02222), EC 3.5.1.4
   H2O + Indole-3-acetamide => NH3 + Indoleacetate  (cytosol)
   Genes: peg.290

27. Propanoate:CoA ligase (ADP-forming) (rxn00669), EC 6.2.1.13
   ATP + CoA + Propionate <=> ADP + Phosphate + Propionyl-CoA  (cytosol)
   Genes: peg.1032

28. Dipeptide transport via ABC system (met-ala) (rxn05536), EC 3.A.1.5.-
   H2O [cytosol] + ATP [cytosol] + met-L-ala-L [extracellular] => ADP [cytosol] + Phosphate [cytosol] + H+ [cytosol] + met-L-ala-L [cytosol]
   Genes: (peg.1239 and peg.1240) or (peg.246 and peg.247) or (peg.294 and peg.295 and peg.296 and peg.297 and peg.298)

29. aminopeptidase (rxn12636)
   H2O + H+ + met-L-ala-L <=> L-Alanine + L-Methionine  (cytosol)
   Genes: (peg.1287) or (peg.563)

30. aminopeptidase (rxn12644), EC 3.4.11.2
   H2O + ala-L-Thr-L <=> L-Alanine + L-Threonine  (cytosol)
   Genes: (peg.1287) or (peg.563)

31. aminopeptidase (rxn12643), EC 3.4.11.2
   H2O + Ala-Leu <=> L-Alanine + L-Leucine  (cytosol)
   Genes: (peg.1287) or (peg.563)

32. Protein synthesis (B. subtilis) (rxn05296)
   0.4928 L-Glutamate + 0.7723 Glycine + 0.5051 L-Alanine + 0.6114 L-Lysine + 0.2801 L-Aspartate + 0.3653 L-Arginine + 0.4928 L-Glutamine + 0.4091 L-Serine + 0.2145 L-Methionine + 0.1028 L-Tryptophan + 0.3329 L-Phenylalanine + 0.2097 L-Tyrosine + 0.1073 L-Cysteine + 0.6555 L-Leucine + 0.1546 L-Histidine + 0.3041 L-Proline + 0.2801 L-Asparagine + 0.5807 L-Valine + 0.3526 L-Threonine + 0.5107 L-Isoleucine <=> Protein  (cytosol)
   Genes: peg.1027 and peg.1128 and peg.1134 and peg.1138 and peg.1140 and peg.1177 and peg.1183 and peg.1184 and peg.1186 and peg.1187 and peg.1188 and peg.1192 and peg.121 and peg.1229 and peg.123 and peg.1232 and peg.1234 and peg.124 and peg.1241 and peg.1280 and peg.1282 and peg.1283 and peg.1284 and peg.1285 and peg.1289 and peg.1290 and peg.1291 and peg.1292 and peg.1293 and peg.1294 and peg.1295 and peg.1296 and peg.1297 and peg.1298 and peg.1299 and peg.1300 and peg.1301 and peg.1302 and peg.1303 and peg.1304 and peg.1305 and peg.1306 and peg.1307 and peg.1308 and peg.1409 and peg.1434 and peg.1467 and peg.1533 and peg.1540 and peg.179 and peg.197 and peg.234 and peg.292 and peg.293 and peg.315 and peg.398 and peg.399 and peg.413 and peg.472 and peg.486 and peg.509 and peg.544 and peg.555 and peg.610 and peg.650 and peg.720 and peg.74 and peg.765 and peg.81 and peg.82 and peg.821 and peg.876 and peg.949 and peg.960 and peg.963

33. aminopeptidase (rxn12642), EC 3.4.11.2
   H2O + Ala-His <=> L-Alanine + L-Histidine  (cytosol)
   Genes: (peg.1287) or (peg.563)

34. L-Alanine:NAD+ oxidoreductase (deaminating) (rxn00278), EC 1.4.1.1
   H2O + NAD + L-Alanine <=> NADH + NH3 + Pyruvate + H+  (cytosol)
   Genes: peg.1385

35. D-Amino acid dehydrogenase (rxn08291), EC 1.4.99.1
   H2O + FAD + D-Alanine <=> NH3 + Pyruvate + FADH2  (cytosol)
   Genes: peg.932

36. pyruvate:thiamin diphosphate acetaldehydetransferase (rxn00011), EC 1.2.4.1
   Pyruvate + TPP + H+ => CO2 + 2-Hydroxyethyl-ThPP  (cytosol)
   Genes: GAP FILLING

37. (S)-2-Aceto-2-hydroxybutanoate pyruvate-lyase (carboxylating) (rxn03194), EC 2.2.1.6
   2-Oxobutyrate + 2-Hydroxyethyl-ThPP <=> TPP + 2-Aceto-2-hydroxybutanoate  (cytosol)
   Genes: GAP FILLING

38. aminopeptidase (rxn12639), EC 3.4.11.2
   H2O + Ala-Gln <=> L-Alanine + L-Glutamine  (cytosol)
   Genes: (peg.1287) or (peg.563)

39. aminopeptidase (rxn12641), EC 3.4.13.18
   H2O + L-alanylglycine <=> Glycine + L-Alanine  (cytosol)
   Genes: (peg.1287) or (peg.563)

40. Gly-Try aminopeptidase (rxn12847), EC 3.4.11.2
   H2O + Gly-Tyr <=> Glycine + L-Tyrosine  (cytosol)
   Genes: (peg.1287) or (peg.563)

41. Gly-Phe aminopeptidase (rxn12846), EC 3.4.11.2
   H2O + Gly-Phe <=> Glycine + L-Phenylalanine  (cytosol)
   Genes: (peg.1287) or (peg.563)

42. aminopeptidase (rxn12637), EC 3.4.11.2
   H2O + gly-asp-L <=> Glycine + L-Aspartate  (cytosol)
   Genes: (peg.1287) or (peg.563)

43. glycine transport in/out via proton symport (rxn05582), EC 2.A.3.1.-
   Glycine [extracellular] + H+ [extracellular] <=> Glycine [cytosol] + H+ [cytosol]
   Genes: peg.931

44. Gly-Leu aminopeptidase (rxn12845), EC 3.4.11.2
   H2O + Gly-Leu <=> Glycine + L-Leucine  (cytosol)
   Genes: (peg.1287) or (peg.563)

45. aminopeptidase (rxn12635), EC 3.4.11.2
   H2O + Gly-Met <=> Glycine + L-Methionine  (cytosol)
   Genes: (peg.1287) or (peg.563)

46. Gly-Cys aminopeptidase (rxn12844), EC 3.4.11.2
   H2O + Gly-Cys <=> Glycine + L-Cysteine  (cytosol)
   Genes: (peg.1287) or (peg.563)

47. aminopeptidase (rxn12634)
   H2O + gly-glu-L <=> L-Glutamate + Glycine  (cytosol)
   Genes: (peg.1287) or (peg.563)

48. GLUt4i (rxn05298)
   L-Glutamate [extracellular] + Na+ [extracellular] <=> L-Glutamate [cytosol] + Na+ [cytosol]
   Genes: peg.1493

49. (5-Glutamyl)-peptide:amino-acid 5-glutamyltransferase (rxn02792), EC 2.3.2.2
   L-Glutamate + H+ + L-3-Cyanoalanine => H2O + CO2 + gamma-Glutamyl-3-aminopropiononitrile  (cytosol)
   Genes: peg.1105

50. glutathione hydralase (periplasmic) (rxn00350), EC 2.3.2.2
   H2O + GSH <=> L-Glutamate + Cys-Gly  (cytosol)
   Genes: peg.1105

51. (5-Glutamyl)-peptide:amino-acid 5-glutamyltransferase (rxn02791), EC 2.3.2.2
   L-Glutamate + L-3-Cyanoalanine <=> H2O + gamma-Glutamyl-beta-cyanoalanine  (cytosol)
   Genes: peg.1105

52. aminopeptidase (rxn12640)
   H2O + ala-L-glu-L <=> L-Glutamate + L-Alanine  (cytosol)
   Genes: (peg.1287) or (peg.563)

53. 10-Formyltetrahydrofolate:L-glutamate ligase (ADP-forming) (rxn01210), EC 6.3.2.12
   ATP + L-Glutamate + 10-Formyltetrahydrofolate => ADP + Phosphate + H+ + 10-Formyl-THF-L-glutamate  (cytosol)
   Genes: peg.1531

54. L-Phenylalanine:2-oxoglutarate aminotransferase (rxn00493), EC 2.6.1.1
   2-Oxoglutarate + L-Phenylalanine <=> L-Glutamate + Phenylpyruvate  (cytosol)
   Genes: GAP FILLING

55. aminopeptidase (rxn12633), EC 3.4.11.2
   H2O + ala-L-asp-L <=> L-Alanine + L-Aspartate  (cytosol)
   Genes: (peg.1287) or (peg.563)

56. UDP-N-acetylmuramate:L-alanine ligase (ADP-forming) (rxn02286), EC 6.3.2.8
   ATP + L-Alanine + UDP-MurNAc => ADP + Phosphate + H+ + UDP-N-acetylmuramoyl-L-alanine  (cytosol)
   Genes: peg.615

57. UDP-N-acetylmuramoyl-L-alanine:D-glutamate ligase(ADP-forming) (rxn02008), EC 6.3.2.9
   ATP + D-Glutamate + UDP-N-acetylmuramoyl-L-alanine => ADP + Phosphate + H+ + UDP-N-acetylmuramoyl-L-alanyl-D-glutamate  (cytosol)
   Genes: peg.489

58. Aspartate-H+ symport (rxn05217)
   L-Aspartate [extracellular] + H+ [extracellular] <=> L-Aspartate [cytosol] + H+ [cytosol]
   Genes: peg.716

59. Carbamoyl-phosphate:L-aspartate carbamoyltransferase (rxn01018), EC 2.1.3.2
   L-Aspartate + Carbamoylphosphate => Phosphate + 2 H+ + N-Carbamoyl-L-aspartate  (cytosol)
   Genes: peg.1071

60. (S)-Dihydroorotate amidohydrolase (rxn01465), EC 3.5.2.3
   H2O + S-Dihydroorotate <=> H+ + N-Carbamoyl-L-aspartate  (cytosol)
   Genes: peg.574

61. L-aspartate oxidase (rxn00338), EC 1.4.3.16
   O2 + L-Aspartate => H2O2 + H+ + Iminoaspartate  (cytosol)
   Genes: GAP FILLING

62. L-Aspartate:ammonia ligase (AMP-forming) (rxn00340), EC 6.3.1.1
   ATP + NH3 + L-Aspartate => PPi + AMP + L-Asparagine  (cytosol)
   Genes: GAP FILLING

63. L-asparagine transport in via proton symport (rxn05508)
   H+ [extracellular] + L-Asparagine [extracellular] <=> H+ [cytosol] + L-Asparagine [cytosol]
   Genes: peg.716

64. aminopeptidase (rxn12645), EC 3.4.11.2
   H2O + gly-asn-L <=> Glycine + L-Asparagine  (cytosol)
   Genes: (peg.1287) or (peg.563)

65. membrane alanyl aminopeptidase (rxn00650), EC 3.4.11.2
   H2O + Cys-Gly <=> Glycine + L-Cysteine  (cytosol)
   Genes: (peg.1287) or (peg.563)

66. aminopeptidase (rxn12646), EC 3.4.13.18
   H2O + Gly-Gln <=> Glycine + L-Glutamine  (cytosol)
   Genes: (peg.1287) or (peg.563)

67. 5-Phospho-D-ribosylamine:glycine ligase (ADP-forming) (rxn02895), EC 6.3.4.13
   ATP + Glycine + 5-Phosphoribosylamine => ADP + Phosphate + H+ + GAR  (cytosol)
   Genes: GAP FILLING

68. 10-Formyltetrahydrofolate:5'-phosphoribosylglycinamide (rxn03004), EC 2.1.2.2
   10-Formyltetrahydrofolate + GAR <=> H+ + Tetrahydrofolate + N-Formyl-GAR  (cytosol)
   Genes: GAP FILLING

69. Formate:tetrahydrofolate ligase (ADP-forming) (rxn00690), EC 3.5.4.9
   ATP + Formate + Tetrahydrofolate <=> ADP + Phosphate + 10-Formyltetrahydrofolate  (cytosol)
   Genes: GAP FILLING

70. 5-Methyltetrahydrofolate:L-homocysteine S-methyltransferase (rxn00693), EC 2.1.1.13
   Homocysteine + 5-Methyltetrahydrofolate <=> L-Methionine + Tetrahydrofolate  (cytosol)
   Genes: GAP FILLING

71. 5'-Phosphoribosylformylglycinamide:L-glutamine amido-ligase (rxn03084), EC 6.3.5.3
   H2O + ATP + L-Glutamine + N-Formyl-GAR => ADP + Phosphate + L-Glutamate + H+ + 5'-Phosphoribosylformylglycinamidine  (cytosol)
   Genes: GAP FILLING

72. 2-(Formamido)-N1-(5-phosphoribosyl)acetamidine cyclo-ligase (rxn02937), EC 6.3.3.1
   ATP + 5'-Phosphoribosylformylglycinamidine <=> ADP + Phosphate + H+ + AIR  (cytosol)
   Genes: GAP FILLING

73. 4-amino-5-hydroxymethyl-2-methylpyrimidine synthetase (rxn09997)
   H2O + AIR <=> 0.5 O2 + Phosphate + 2 H+ + Glycolaldehyde + Toxopyrimidine  (cytosol)
   Genes: GAP FILLING

74. glycolaldehyde:NAD+ oxidoreductase (rxn00979), EC 1.2.1.21
   H2O + NAD + Glycolaldehyde <=> NADH + 2 H+ + Glycolate  (cytosol)
   Genes: GAP FILLING

75. (S)-2-Hydroxy-acid:oxygen 2-oxidoreductase (rxn00333), EC 1.1.3.15
   O2 + Glycolate => H2O2 + Glyoxalate  (cytosol)
   Genes: peg.504

76. Isocitrate glyoxylate-lyase (rxn00336), EC 4.1.3.1
   Isocitrate <=> Succinate + Glyoxalate  (cytosol)
   Genes: GAP FILLING

77. fumarate reductase (rxn08527), EC 1.3.99.1
   Fumarate + Menaquinol 8 <=> Succinate + Menaquinone 8  (cytosol)
   Genes: peg.188 and peg.189

78. succinate transporter in/out via proton symport (rxn05654), EC 2.A.56.-.-
   Succinate [extracellular] + H+ [extracellular] <=> Succinate [cytosol] + H+ [cytosol]
   Genes: peg.716

79. fumarate reductase (rxn08528), EC 1.3.99.1
   Fumarate + 2-Demethylmenaquinol 8 <=> Succinate + 2-Demethylmenaquinone 8  (cytosol)
   Genes: peg.188 and peg.189

80. succinate dehydrogenase (irreversible) (rxn09272), EC 1.3.99.1
   Succinate + Ubiquinone-8 <=> Fumarate + Ubiquinol-8  (cytosol)
   Genes: peg.188 and peg.189

81. fumarate transport in/out via proton symport (rxn05561), EC 2.A.56.-.-
   H+ [extracellular] + Fumarate [extracellular] <=> H+ [cytosol] + Fumarate [cytosol]
   Genes: peg.716

82. Succinate:CoA ligase (ADP-forming) (rxn00285), EC 6.2.1.5
   ATP + CoA + Succinate <=> ADP + Phosphate + Succinyl-CoA  (cytosol)
   Genes: GAP FILLING

83. S-adenosylmethione:2-demethylmenaquinone methyltransferase (rxn10094)
   S-Adenosyl-L-methionine + 2-Demethylmenaquinone 8 => S-Adenosyl-homocysteine + H+ + Menaquinone 8  (cytosol)
   Genes: peg.1470

84. 2-octaprenyl-6-hydroxyphenol methylase (rxn03395), EC 2.1.1.64
   S-Adenosyl-L-methionine + 2-Octaprenyl-6-hydroxyphenol <=> S-Adenosyl-homocysteine + H+ + 2-Octaprenyl-6-methoxyphenol  (cytosol)
   Genes: INITIAL GAP FILLING

85. S-Adenosyl-L-homocysteine hydrolase (rxn00141), EC 3.3.1.1
   H2O + S-Adenosyl-homocysteine <=> Homocysteine + Adenosine  (cytosol)
   Genes: GAP FILLING

86. ADNt2r (rxn05318)
   H+ [extracellular] + Adenosine [extracellular] <=> H+ [cytosol] + Adenosine [cytosol]
   Genes: peg.1167

87. 3-demethylubiquinone-9 3-o-methyltransferase (rxn11946), EC 2.1.1.64
   S-Adenosyl-L-methionine + 2-Octaprenyl-3-methyl-5-hydroxy-6-methoxy-1,4-benzoquinone <=> S-Adenosyl-homocysteine + Ubiquinone-8  (cytosol)
   Genes: GAP FILLING

88. 2-octaprenyl-6-methoxyphenol hydroxylase (rxn12224)
   O2 + 2-Octaprenyl-6-methoxyphenol => H2O + 2-Octaprenyl-6-methoxy-1,4-benzoquinone  (cytosol)
   Genes: GAP FILLING

89. Malate dehydrogenase (menaquinone 8 as acceptor) (rxn08901), EC 1.1.99.16
   L-Malate + Menaquinone 8 => Oxaloacetate + Menaquinol 8  (cytosol)
   Genes: peg.84

90. Malate dehydrogenase (ubiquinone 8 as acceptor) (rxn08900), EC 1.1.99.16
   L-Malate + Ubiquinone-8 <=> Oxaloacetate + Ubiquinol-8  (cytosol)
   Genes: peg.84

91. cytochrome oxidase bd (menaquinol-8: 2 protons) (rxn10806)
   0.5 O2 [cytosol] + 2 H+ [cytosol] + Menaquinol 8 [cytosol] => H2O [cytosol] + 2 H+ [extracellular] + Menaquinone 8 [cytosol]
   Genes: peg.1525 and peg.1526

92. dihydroorotic acid (menaquinone-8) (rxn08336), EC 1.3.3.1
   S-Dihydroorotate + Menaquinone 8 => Orotate + Menaquinol 8  (cytosol)
   Genes: peg.998

93. Orotidine-5'-phosphate:pyrophosphate phosphoribosyltransferase (rxn01362), EC 2.4.2.10
   PRPP + Orotate => PPi + Orotidylic acid  (cytosol)
   Genes: peg.1245

94. Orotidine-5'-phosphate carboxy-lyase (rxn00710), EC 4.1.1.23
   H+ + Orotidylic acid => CO2 + UMP  (cytosol)
   Genes: peg.5

95. Carbon-dioxide:L-glutamine amido-ligase (ADP-forming, (rxn00414), EC 6.3.5.5
   H2O + 2 ATP + L-Glutamine + H2CO3 => 2 ADP + Phosphate + L-Glutamate + H+ + Carbamoylphosphate  (cytosol)
   Genes: peg.1225 and peg.908

96. 5-Phosphoribosylamine:pyrophosphate phosphoribosyltransferase (rxn00790), EC 2.4.2.14
   H2O + L-Glutamine + PRPP => PPi + L-Glutamate + 5-Phosphoribosylamine  (cytosol)
   Genes: GAP FILLING

97. rxn05144
   L-Glutamine + Glyceraldehyde3-phosphate + D-Ribulose5-phosphate => 3 H2O + Phosphate + Pyridoxal phosphate + L-Glutamate + 2 H+  (cytosol)
   Genes: GAP FILLING

98. thiazole phosphate synthesis (rxn09310)
   ATP + L-Tyrosine + L-Cysteine + 1-deoxy-D-xylulose5-phosphate => H2O + CO2 + PPi + AMP + L-Alanine + 4-Methyl-5--2-phosphoethyl-thiazole + 4-Hydroxy-benzylalcohol  (cytosol)
   Genes: peg.216

99. transport of 4-hydroxybenzyl alcohol [extraorganism-cytosol](passive) (rxn12376)
   4-Hydroxy-benzylalcohol [extracellular] <=> 4-Hydroxy-benzylalcohol [cytosol]
   Genes: GAP FILLING

100. Branched chain amino acid:H+ symporter (Leucine) (rxn05243)
   H+ [extracellular] + L-Leucine [extracellular] <=> H+ [cytosol] + L-Leucine [cytosol]
   Genes: peg.1318

101. L-phenylalanine,tetrahydrobiopterin:oxygen (rxn04989), EC 1.14.16.1
   O2 + L-Phenylalanine + Tetrahydrobiopterin => L-Tyrosine + 4a-Hydroxytetrahydrobiopterin  (cytosol)
   Genes: GAP FILLING

102. 4a-hydroxytetrahydrobiopterin hydro-lyase (rxn03236), EC 4.2.1.96
   4a-Hydroxytetrahydrobiopterin <=> H2O + Dihydrobiopterin  (cytosol)
   Genes: GAP FILLING

103. HISt2 (rxn05299)
   H+ [extracellular] + L-Histidine [extracellular] <=> H+ [cytosol] + L-Histidine [cytosol]
   Genes: GAP FILLING

104. L-Glutamine-ABC transport (rxn05155), EC 3.6.3.21, 7.4.2.1
   H2O [cytosol] + ATP [cytosol] + L-Glutamine [extracellular] => ADP [cytosol] + Phosphate [cytosol] + L-Glutamine [cytosol] + H+ [cytosol]
   Genes: peg.1158

105. Nickel-ABC transport (rxn05174), EC 3.6.3.24, 7.2.2.i
   H2O [cytosol] + ATP [cytosol] + Ni2+ [extracellular] => ADP [cytosol] + Phosphate [cytosol] + H+ [cytosol] + Ni2+ [cytosol]
   Genes: peg.1064

106. Dipeptide transport via ABC system (gly-asp) (rxn05537), EC 3.6.3.23
   H2O [cytosol] + ATP [cytosol] + gly-asp-L [extracellular] => ADP [cytosol] + Phosphate [cytosol] + H+ [cytosol] + gly-asp-L [cytosol]
   Genes: (peg.1239 and peg.1240) or (peg.246 and peg.247) or (peg.294 and peg.295 and peg.296 and peg.297 and peg.298)

107. D-Fructose 1-phosphate D-glyceraldehyde-3-phosphate-lyase (rxn01870), EC 4.1.2.13
   D-fructose-1-phosphate <=> Glycerone-phosphate + D-Glyceraldehyde  (cytosol)
   Genes: peg.173

108. isoheptadecanoyl-lipoteichoic acid synthesis (n=24), linked, N-acetylglucosamine substituted (rxn10310), EC 2.7.8.-
   24 UDP-N-acetylglucosamine + Isoheptadecanoyllipoteichoic acid (n=24), linked, unsubstituted <=> 24 UDP + Isoheptadecanoyllipoteichoic acid (n=24), linked, N-acetyl-D-glucosamine  (cytosol)
   Genes: peg.1567

109. Dipeptide transport via ABC system (ala-leu) (rxn05544), EC 3.6.3.23, 3.A.1.5.-
   H2O [cytosol] + ATP [cytosol] + Ala-Leu [extracellular] => ADP [cytosol] + Phosphate [cytosol] + H+ [cytosol] + Ala-Leu [cytosol]
   Genes: (peg.1239 and peg.1240) or (peg.246 and peg.247) or (peg.294 and peg.295 and peg.296 and peg.297 and peg.298)

110. sulfate transport in via proton symport (rxn05651), EC 2.A.53.-.-
   Sulfate [extracellular] + H+ [extracellular] <=> Sulfate [cytosol] + H+ [cytosol]
   Genes: peg.224

111. Betaine-ABC transport (rxn05181), EC 3.A.1.12.-
   H2O [cytosol] + ATP [cytosol] + BET [extracellular] => ADP [cytosol] + Phosphate [cytosol] + H+ [cytosol] + BET [cytosol]
   Genes: peg.810

112. ATP:GTP 3'-pyrophosphotransferase (rxn00303), EC 2.7.6.5
   ATP + GTP <=> AMP + Guanosine 5'-triphosphate,3'-diphosphate  (cytosol)
   Genes: peg.766

113. magnesium transport in/out via permease (no H+) (rxn05616), EC 1.A.35.-.-
   Mg [extracellular] => Mg [cytosol]
   Genes: peg.1332

114. 2,3-Dihydroxy-3-methylbutanoate:NADP+ oxidoreductase (isomerizing) (rxn02186), EC 1.1.1.86
   NADPH + H+ + ALCTT <=> NADP + 2,3-Dihydroxy-isovalerate  (cytosol)
   Genes: peg.326

115. Gly-Cys ABC transporters (rxn12848), EC 3.A.1.5.-
   H2O [cytosol] + ATP [cytosol] + Gly-Cys [extracellular] => ADP [cytosol] + Phosphate [cytosol] + Gly-Cys [cytosol]
   Genes: (peg.1239 and peg.1240) or (peg.246 and peg.247) or (peg.294 and peg.295 and peg.296 and peg.297 and peg.298)

116. L-methionine R-oxide transport via ABC system (rxn05614)
   H2O [cytosol] + ATP [cytosol] + L-methionine R-oxide [extracellular] => ADP [cytosol] + Phosphate [cytosol] + H+ [cytosol] + L-methionine R-oxide [cytosol]
   Genes: peg.1550 and peg.1562 and peg.1563

117. L-lactate reversible transport via proton symport (rxn05602)
   H+ [extracellular] + L-Lactate [extracellular] <=> H+ [cytosol] + L-Lactate [cytosol]
   Genes: peg.138 and peg.139

118. iron (III) dicitrate transport via ABC system (rxn05557)
   H2O [cytosol] + ATP [cytosol] + 2 Citrate [extracellular] + fe3 [extracellular] => ADP [cytosol] + Phosphate [cytosol] + H+ [cytosol] + 2 Citrate [cytosol] + fe3 [cytosol]
   Genes: (peg.1387) or (peg.678) or (peg.798)

119. Undecaprenyl-diphospho-N-acetylmuramoyl-(N-acetylglucosamine)- (rxn03406), EC 6.3.1.2
   ATP + NH3 + Undecaprenyl-diphospho-N-acetylmuramoyl-(N-acetylglucosamine)-L-alanyl-D-glutamyl-L-lysyl-D-alanyl-D-alanine => ADP + Phosphate + H+ + Undecaprenyl-diphospho-N-acetylmuramoyl-(N-acetylglucosamine)-L-alanyl-D-glutaminyl-L-lysyl-D-alanyl-D-alanine  (cytosol)
   Genes: peg.507

120. 2',3'-Cyclic GMP 3'-nucleotidohydrolase (rxn03483), EC 3.1.4.16
   H2O + 2',3'-Cyclic GMP => Gp  (cytosol)
   Genes: peg.102

121. Dipeptide transport via ABC system (ala-gly) (rxn05542), EC 3.6.3.23, 3.A.1.5.-
   H2O [cytosol] + ATP [cytosol] + L-alanylglycine [extracellular] => ADP [cytosol] + Phosphate [cytosol] + H+ [cytosol] + L-alanylglycine [cytosol]
   Genes: (peg.1239 and peg.1240) or (peg.246 and peg.247) or (peg.294 and peg.295 and peg.296 and peg.297 and peg.298)

122. Biotin synthase (rxn08180), EC 2.8.1.6
   S-Adenosyl-L-methionine + S + Dethiobiotin => L-Methionine + H+ + BIOT + 5'-Deoxyadenosine  (cytosol)
   Genes: peg.1393

123. ATP synthase (four protons for one ATP) (rxn10042), EC 3.6.3.14
   ADP [cytosol] + Phosphate [cytosol] + 4 H+ [extracellular] <=> H2O [cytosol] + ATP [cytosol] + 3 H+ [cytosol]
   Genes: peg.1118 and peg.1119 and peg.1120 and peg.1121 and peg.1122 and peg.1123 and peg.1200 and peg.819

124. L-Lysine carboxy-lyase (rxn00322), EC 4.1.1.18
   L-Lysine + H+ => CO2 + Cadaverine  (cytosol)
   Genes: peg.418

125. diacylglycerol kinase (n-C16:0) (rxn08297), EC 2.7.1.107
   ATP + 1,2-Diacyl-sn-glycerol dihexadecanoyl <=> ADP + 1,2-dihexadecanoyl-sn-glycerol 3-phosphate  (cytosol)
   Genes: peg.692

126. CDP-diacylglycerol synthetase (n-C16:0) (rxn08309), EC 2.7.7.41
   CTP + 1,2-dihexadecanoyl-sn-glycerol 3-phosphate <=> PPi + CDP-1,2-dihexadecanoylglycerol  (cytosol)
   Genes: peg.211

127. Phosphatidylserine syntase (n-C16:0) (rxn09208), EC 2.7.8.8
   L-Serine + CDP-1,2-dihexadecanoylglycerol => CMP + H+ + phosphatidylserine dihexadecanoyl  (cytosol)
   Genes: peg.1058

128. CDP-Diacylglycerol pyrophostatase (n-C16:0) (rxn08202), EC 3.6.1.26
   H2O + CDP-1,2-dihexadecanoylglycerol => CMP + 1,2-dihexadecanoyl-sn-glycerol 3-phosphate  (cytosol)
   Genes: peg.862

129. Phosphatidylglycerol synthase (n-C16:0) (rxn09111), EC 2.7.8.5
   Glycerol-3-phosphate + CDP-1,2-dihexadecanoylglycerol <=> CMP + Phosphatidylglycerophosphate dihexadecanoyl  (cytosol)
   Genes: peg.1003

130. phosphatidylglycerol phosphate phosphatase (n-C16:0) (rxn09104), EC 3.1.3.27
   H2O + Phosphatidylglycerophosphate dihexadecanoyl => Phosphate + H+ + Phosphatidylglycerol dihexadecanoyl  (cytosol)
   Genes: peg.729

131. palmitoyl-cardiolipin synthase (rxn10334)
   2 Phosphatidylglycerol dihexadecanoyl <=> Glycerol + Palmitoylcardiolipin (B. subtilis)  (cytosol)
   Genes: peg.187

132. isohexadecanoyl-cardiolipin synthase (rxn10342)
   2 Diisohexadecanoylphosphatidylglycerol <=> Glycerol + Isohexadecanoylcardiolipin (B. subtilis)  (cytosol)
   Genes: peg.187

133. anteisoheptadecanoyl-cardiolipin synthase (rxn10338)
   2 Dianteisoheptadecanoylphosphatidylglycerol <=> Glycerol + Anteisoheptadecanoylcardiolipin (B. subtilis)  (cytosol)
   Genes: peg.187

134. anteisopentadecanoyl-cardiolipin synthase (rxn10341)
   2 Dianteisopentadecanoylphosphatidylglycerol <=> Glycerol + Anteisopentadecanoylcardiolipin (B. subtilis)  (cytosol)
   Genes: peg.187

135. isopentadecanoyl-cardiolipin synthase (rxn10340)
   2 Diisopentadecanoylphosphatidylglycerol <=> Glycerol + Isopentadecanoylcardiolipin (B. subtilis)  (cytosol)
   Genes: peg.187

136. stearoyl-cardiolipin synthase (rxn10336)
   2 Phosphatidylglycerol dioctadecanoyl <=> Glycerol + Stearoylcardiolipin (B. subtilis)  (cytosol)
   Genes: peg.187

137. isotetradecanoyl-cardiolipin synthase (rxn10339)
   2 Diisotetradecanoylphosphatidylglycerol <=> Glycerol + Isotetradecanoylcardiolipin (B. subtilis)  (cytosol)
   Genes: peg.187

138. myristoyl-cardiolipin synthase (rxn10335)
   2 Phosphatidylglycerol ditetradecanoyl <=> Glycerol + Myristoylcardiolipin (B. subtilis)  (cytosol)
   Genes: peg.187

139. isoheptadecanoyl-cardiolipin synthase (rxn10337)
   2 Diisoheptadecanoylphosphatidylglycerol <=> Glycerol + Isoheptadecanoylcardiolipin (B. subtilis)  (cytosol)
   Genes: peg.187

140. ATP:glycerol 3-phosphotransferase (rxn00615), EC 2.7.1.30
   ATP + Glycerol <=> ADP + Glycerol-3-phosphate  (cytosol)
   Genes: GAP FILLING

141. glycerol-3-phosphate acyltransferase (C14:1) (rxn08548), EC 2.3.1.15
   Glycerol-3-phosphate + Tetradecenoyl-ACP => ACP + 1-tetradec-7-enoyl-sn-glycerol 3-phosphate  (cytosol)
   Genes: peg.1496 and peg.198

142. 2-methylpropionyl-CoA:[acyl-carrier-protein] transferase (rxn05408), EC 2.3.1.0
   Isobutyryl-CoA + ACP <=> CoA + isobutyryl-ACP  (cytosol)
   Genes: peg.88

143. 2-methylpropionyl-ACP:malonyl-[acyl-carrier-protein] C-acyltransferase (decarboxylating) (rxn05409), EC 2.3.1.0
   H+ + Malonyl-acyl-carrierprotein- + isobutyryl-ACP => CO2 + ACP + 4-methyl-3-oxo-pentanoyl-ACP  (cytosol)
   Genes: peg.199 and peg.551

144. 2-methylbutanoyl-CoA:[acyl-carrier-protein] transferase (rxn05358), EC 2.3.1.0
   2-Methylbutyryl-CoA + ACP <=> CoA + 2-methylbutyryl-ACP  (cytosol)
   Genes: peg.88

145. 4-methyl-3-oxo-hexanoyl-ACP:malonyl-[acyl-carrier-protein] C-acyltransferase (decarboxylating) (rxn05359), EC 2.3.1.0
   H+ + Malonyl-acyl-carrierprotein- + 2-methylbutyryl-ACP => CO2 + ACP + 4-methyl-3-oxo-hexanoyl-ACP  (cytosol)
   Genes: peg.199 and peg.551

146. 3-methylbutanoyl-CoA:[acyl-carrier-protein] transferase (rxn05383), EC 2.3.1.0
   Isovaleryl-CoA + ACP <=> CoA + isovaleryl-ACP  (cytosol)
   Genes: peg.88

147. 3-methylbutanoyl-ACP:malonyl-[acyl-carrier-protein] C-acyltransferase (decarboxylating) (rxn05384), EC 2.3.1.0
   H+ + Malonyl-acyl-carrierprotein- + isovaleryl-ACP => CO2 + ACP + 5-methyl-3-oxo-hexanoyl-ACP  (cytosol)
   Genes: peg.199 and peg.551

148. 14-methyl-pentadecanoyl-ACP:[acyl-carrier-protein] transferase (rxn05456), EC 2.3.1.0
   CoA + 14-methyl-pentadecanoyl-ACP <=> fa6coa + ACP  (cytosol)
   Genes: peg.88

149. isohexadecanoyl-glycerol-3-phosphate O-acyltransferase (rxn10210), EC 2.3.1.15
   Glycerol-3-phosphate + fa6coa => CoA + 1-isohexadecanoyl-sn-glycerol 3-phosphate  (cytosol)
   Genes: peg.1496 and peg.198

150. 12-methyl-tridecanoyl-ACP:[acyl-carrier-protein] transferase (rxn05455), EC 2.3.1.0
   CoA + 12-methyl-tridecanoyl-ACP <=> fa1coa + ACP  (cytosol)
   Genes: peg.88

151. isotetradecanoyl-glycerol-3-phosphate O-acyltransferase (rxn10207), EC 2.3.1.15
   Glycerol-3-phosphate + fa1coa => CoA + 1-isotetradecanoyl-sn-glycerol 3-phosphate  (cytosol)
   Genes: peg.1496 and peg.198

152. tetradecanoyl-ACP:[acyl-carrier-protein] transferase (rxn05457), EC 2.3.1.1
   CoA + Myristoyl-ACP <=> Myristoyl-CoA + ACP  (cytosol)
   Genes: peg.88

153. myristoyl-glycerol-3-phosphate O-acyltransferase (rxn10203), EC 2.3.1.15
   Glycerol-3-phosphate + Myristoyl-CoA => CoA + 1-tetradecanoyl-sn-glycerol 3-phosphate  (cytosol)
   Genes: peg.1496 and peg.198

154. hexadecanoyl-ACP:[acyl-carrier-protein] transferase (rxn05458), EC 2.3.1.2
   CoA + hexadecanoyl-acp <=> Palmitoyl-CoA + ACP  (cytosol)
   Genes: peg.88

155. palmitoyl-glycerol-3-phosphate O-acyltransferase (rxn10202), EC 2.3.1.15
   Glycerol-3-phosphate + Palmitoyl-CoA => CoA + 1-hexadecanoyl-sn-glycerol 3-phosphate  (cytosol)
   Genes: peg.1496 and peg.198